MetaCyc:guanosine ribonucleotides de novo biosynthesis in an organism or community that the file does not name
Subsystem of Model Exported from COBRA Toolbox (emilpaulitz/PCM), a genome-scale metabolic model of an organism or community that the file does not name. It holds 6 reactions and 2 genes.

1. ATP:GDP phosphotransferase (R00330), EC 2.7.4.6
   Adenosine 5-triphosphate + Guanosine diphosphate + 0.00284732 prot_G01480 → Adenosine 5-diphosphate + Guanosine triphosphate  (chloroplast)
   Genes: ATYo_0_5G61860
   Rhea 27686, 27687; KEGG R00330; MetaNetX MNXR190718

2. ATP:GMP phosphotransferase (reversible) (R00332_REV), EC 2.7.4.8
   Adenosine 5-diphosphate + 2 H+, proton + Guanosine diphosphate + 0.126103 prot_Q94JM2 → Adenosine 5-triphosphate + GMP  (chloroplast)
   Genes: At3g06200
   Rhea 20780, 20781; KEGG R00332; MetaNetX MNXR188119
   Note: Imported from aragem model, gpr from Uniprot

3. ATP:GMP phosphotransferase (R00332), EC 2.7.4.8
   Adenosine 5-triphosphate + GMP + 0.126103 prot_Q94JM2 → Adenosine 5-diphosphate + 2 H+, proton + Guanosine diphosphate  (chloroplast)
   Genes: At3g06200
   Rhea 20780, 20781; KEGG R00332; MetaNetX MNXR188119
   Note: Imported from aragem model, gpr from Uniprot

4. IMP:NAD+ oxidoreductase (R01130), EC 1.1.1.205
   H2O, water + H+, proton + Inosine 5-Monophosphate + Nicotinamide adenine dinucleotide + 0.447846 prot_standard → Nicotinamide adenine dinucleotide - reduced + Xanthosine 5'-phosphate  (chloroplast)
   Rhea 11708, 11709; KEGG R01130; MetaNetX MNXR188253
   Note: Evidence and GPR from Uniprot or BRENDA

5. IMP:NAD+ oxidoreductase (reversible) (R01130_REV), EC 1.1.1.205
   Nicotinamide adenine dinucleotide - reduced + Xanthosine 5'-phosphate + 0.447846 prot_standard → H2O, water + H+, proton + Inosine 5-Monophosphate + Nicotinamide adenine dinucleotide  (chloroplast)
   Rhea 11708, 11709; KEGG R01130; MetaNetX MNXR188253
   Note: Evidence and GPR from Uniprot or BRENDA

6. xanthosine-5'-phosphate:L-glutamine amido-ligase (AMP-forming) (R01231), EC 6.3.5.2
   H2O, water + Adenosine 5-triphosphate + Glutamine + Xanthosine 5'-phosphate + 0.447846 prot_standard → Adenosine 5-monophosphate + Diphosphate, Pyrophosphate + Glutamate + 2 H+, proton + GMP  (chloroplast)
   Rhea 11680, 11681; KEGG R01231; MetaNetX MNXR188149
   Note: Evidence and GPR from Uniprot or BRENDA

Genes: ATYo_0_5G61860, At3g06200